Fatty acid metabolism - Corynebacterium qintianiae
KEGG pathway cqn01212
Organism: Corynebacterium qintianiae (Prokaryotes > Bacteria > Actinomycetota > Corynebacterium)
Genes are placed on KEGG's reference pathway by orthology. The organism may not use every step.
Class: Pathway map

Fatty acid biosynthesis, elongation (module M00083, complete in this genome)
(1) Acetyl-[acyl-carrier protein] + Malonyl-[acyl-carrier protein] => Acetoacetyl-[acp]. Acetyl-[acyl-carrier protein] + Malonyl-[acyl-carrier protein] <=> Acetoacetyl-[acp] + CO2 + Acyl-carrier protein (R04355, EC 2.3.1.-). Catalysed by fatty acid synthase, bacteria type: G7Y29_02400.
(2) Acetoacetyl-[acp] => (3R)-3-Hydroxybutanoyl-[acyl-carrier protein]. (3R)-3-Hydroxybutanoyl-[acyl-carrier protein] + NADP+ <=> Acetoacetyl-[acp] + NADPH + H+ (R04533, EC 1.1.1.100, 2.3.1.-). Catalysed by 3-oxoacyl-[acyl-carrier protein] reductase: G7Y29_07515; fatty acid synthase, bacteria type: G7Y29_02400.
(3) (3R)-3-Hydroxybutanoyl-[acyl-carrier protein] => But-2-enoyl-[acyl-carrier protein]. (3R)-3-Hydroxybutanoyl-[acyl-carrier protein] <=> But-2-enoyl-[acyl-carrier protein] + H2O (R04428, EC 2.3.1.-). Catalysed by fatty acid synthase, bacteria type: G7Y29_02400.
(4) But-2-enoyl-[acyl-carrier protein] => Butyryl-[acp]. Butyryl-[acp] + NAD+ <=> But-2-enoyl-[acyl-carrier protein] + NADH + H+ (R04429, EC 2.3.1.-). Catalysed by fatty acid synthase, bacteria type: G7Y29_02400.
(5) Butyryl-[acp] + Malonyl-[acyl-carrier protein] => 3-Oxohexanoyl-[acp]. Butyryl-[acp] + Malonyl-[acyl-carrier protein] <=> 3-Oxohexanoyl-[acp] + CO2 + Acyl-carrier protein (R04952, EC 2.3.1.-). Catalysed by fatty acid synthase, bacteria type: G7Y29_02400.
(6) 3-Oxohexanoyl-[acp] => (3R)-3-Hydroxyhexanoyl-[acyl-carrier protein]. (3R)-3-Hydroxyhexanoyl-[acyl-carrier protein] + NADP+ <=> 3-Oxohexanoyl-[acp] + NADPH + H+ (R04953, EC 1.1.1.100, 2.3.1.-). Catalysed by 3-oxoacyl-[acyl-carrier protein] reductase: G7Y29_07515; fatty acid synthase, bacteria type: G7Y29_02400.
(7) (3R)-3-Hydroxyhexanoyl-[acyl-carrier protein] => trans-Hex-2-enoyl-[acp]. (3R)-3-Hydroxyhexanoyl-[acyl-carrier protein] <=> trans-Hex-2-enoyl-[acp] + H2O (R04954, EC 2.3.1.-). Catalysed by fatty acid synthase, bacteria type: G7Y29_02400.
(8) trans-Hex-2-enoyl-[acp] => Hexanoyl-[acp]. Hexanoyl-[acp] + NAD+ <=> trans-Hex-2-enoyl-[acp] + NADH + H+ (R04955, EC 2.3.1.-). Catalysed by fatty acid synthase, bacteria type: G7Y29_02400.
(9) Hexanoyl-[acp] + Malonyl-[acyl-carrier protein] => 3-Oxooctanoyl-[acp]. Hexanoyl-[acp] + Malonyl-[acyl-carrier protein] <=> 3-Oxooctanoyl-[acp] + CO2 + Acyl-carrier protein (R04957, EC 2.3.1.-). Catalysed by fatty acid synthase, bacteria type: G7Y29_02400.
(10) 3-Oxooctanoyl-[acp] => (3R)-3-Hydroxyoctanoyl-[acyl-carrier protein]. (3R)-3-Hydroxyoctanoyl-[acyl-carrier protein] + NADP+ <=> 3-Oxooctanoyl-[acp] + NADPH + H+ (R04536, EC 1.1.1.100, 2.3.1.-). Catalysed by 3-oxoacyl-[acyl-carrier protein] reductase: G7Y29_07515; fatty acid synthase, bacteria type: G7Y29_02400.
(11) (3R)-3-Hydroxyoctanoyl-[acyl-carrier protein] => trans-Oct-2-enoyl-[acp]. (3R)-3-Hydroxyoctanoyl-[acyl-carrier protein] <=> trans-Oct-2-enoyl-[acp] + H2O (R04537, EC 2.3.1.-). Catalysed by fatty acid synthase, bacteria type: G7Y29_02400.
(12) trans-Oct-2-enoyl-[acp] => Octanoyl-[acp]. Octanoyl-[acp] + NAD+ <=> trans-Oct-2-enoyl-[acp] + NADH + H+ (R04958, EC 2.3.1.-). Catalysed by fatty acid synthase, bacteria type: G7Y29_02400.
(13) Octanoyl-[acp] + Malonyl-[acyl-carrier protein] => 3-Oxodecanoyl-[acp]. Octanoyl-[acp] + Malonyl-[acyl-carrier protein] <=> 3-Oxodecanoyl-[acp] + CO2 + Acyl-carrier protein (R04960, EC 2.3.1.-). Catalysed by fatty acid synthase, bacteria type: G7Y29_02400.
(14) 3-Oxodecanoyl-[acp] => (3R)-3-Hydroxydecanoyl-[acyl-carrier protein]. (3R)-3-Hydroxydecanoyl-[acyl-carrier protein] + NADP+ <=> 3-Oxodecanoyl-[acp] + NADPH (R04534, EC 1.1.1.100, 2.3.1.-). Catalysed by 3-oxoacyl-[acyl-carrier protein] reductase: G7Y29_07515; fatty acid synthase, bacteria type: G7Y29_02400.
(15) (3R)-3-Hydroxydecanoyl-[acyl-carrier protein] => trans-Dec-2-enoyl-[acp]. (3R)-3-Hydroxydecanoyl-[acyl-carrier protein] <=> trans-Dec-2-enoyl-[acp] + H2O (R04535, EC 2.3.1.-). Catalysed by fatty acid synthase, bacteria type: G7Y29_02400.
(16) trans-Dec-2-enoyl-[acp] => Decanoyl-[acp]. Decanoyl-[acp] + NAD+ <=> trans-Dec-2-enoyl-[acp] + NADH + H+ (R04961, EC 2.3.1.-). Catalysed by fatty acid synthase, bacteria type: G7Y29_02400.
(17) Decanoyl-[acp] + Malonyl-[acyl-carrier protein] => 3-Oxododecanoyl-[acp]. Decanoyl-[acp] + Malonyl-[acyl-carrier protein] <=> 3-Oxododecanoyl-[acp] + CO2 + Acyl-carrier protein (R04963, EC 2.3.1.-). Catalysed by fatty acid synthase, bacteria type: G7Y29_02400.
(18) 3-Oxododecanoyl-[acp] => (3R)-3-Hydroxydodecanoyl-[acyl-carrier protein]. (3R)-3-Hydroxydodecanoyl-[acyl-carrier protein] + NADP+ <=> 3-Oxododecanoyl-[acp] + NADPH + H+ (R04964, EC 1.1.1.100, 2.3.1.-). Catalysed by 3-oxoacyl-[acyl-carrier protein] reductase: G7Y29_07515; fatty acid synthase, bacteria type: G7Y29_02400.
(19) (3R)-3-Hydroxydodecanoyl-[acyl-carrier protein] => trans-Dodec-2-enoyl-[acp]. (3R)-3-Hydroxydodecanoyl-[acyl-carrier protein] <=> trans-Dodec-2-enoyl-[acp] + H2O (R04965, EC 2.3.1.-). Catalysed by fatty acid synthase, bacteria type: G7Y29_02400.
(20) trans-Dodec-2-enoyl-[acp] => Dodecanoyl-[acyl-carrier protein]. Dodecanoyl-[acyl-carrier protein] + NAD+ <=> trans-Dodec-2-enoyl-[acp] + NADH + H+ (R04724, EC 2.3.1.-). Catalysed by fatty acid synthase, bacteria type: G7Y29_02400.
(21) Dodecanoyl-[acyl-carrier protein] + Malonyl-[acyl-carrier protein] => 3-Oxotetradecanoyl-[acp]. Dodecanoyl-[acyl-carrier protein] + Malonyl-[acyl-carrier protein] <=> 3-Oxotetradecanoyl-[acp] + CO2 + Acyl-carrier protein (R04726, EC 2.3.1.-). Catalysed by fatty acid synthase, bacteria type: G7Y29_02400.
(22) 3-Oxotetradecanoyl-[acp] => (3R)-3-Hydroxytetradecanoyl-[acyl-carrier protein]. (3R)-3-Hydroxytetradecanoyl-[acyl-carrier protein] + NADP+ <=> 3-Oxotetradecanoyl-[acp] + NADPH + H+ (R04566, EC 1.1.1.100, 2.3.1.-). Catalysed by 3-oxoacyl-[acyl-carrier protein] reductase: G7Y29_07515; fatty acid synthase, bacteria type: G7Y29_02400.
(23) (3R)-3-Hydroxytetradecanoyl-[acyl-carrier protein] => trans-Tetradec-2-enoyl-[acp]. (3R)-3-Hydroxytetradecanoyl-[acyl-carrier protein] <=> trans-Tetradec-2-enoyl-[acp] + H2O (R04568, EC 2.3.1.-). Catalysed by fatty acid synthase, bacteria type: G7Y29_02400.
(24) trans-Tetradec-2-enoyl-[acp] => Tetradecanoyl-[acp]. Tetradecanoyl-[acp] + NAD+ <=> trans-Tetradec-2-enoyl-[acp] + NADH + H+ (R04966, EC 2.3.1.-). Catalysed by fatty acid synthase, bacteria type: G7Y29_02400.
(25) Tetradecanoyl-[acp] + Malonyl-[acyl-carrier protein] => 3-Oxohexadecanoyl-[acp]. Tetradecanoyl-[acp] + Malonyl-[acyl-carrier protein] <=> 3-Oxohexadecanoyl-[acp] + CO2 + Acyl-carrier protein (R04968, EC 2.3.1.-). Catalysed by fatty acid synthase, bacteria type: G7Y29_02400.
(26) 3-Oxohexadecanoyl-[acp] => (3R)-3-Hydroxypalmitoyl-[acyl-carrier protein]. (3R)-3-Hydroxypalmitoyl-[acyl-carrier protein] + NADP+ <=> 3-Oxohexadecanoyl-[acp] + NADPH + H+ (R04543, EC 1.1.1.100, 2.3.1.-). Catalysed by 3-oxoacyl-[acyl-carrier protein] reductase: G7Y29_07515; fatty acid synthase, bacteria type: G7Y29_02400.
(27) (3R)-3-Hydroxypalmitoyl-[acyl-carrier protein] => trans-Hexadec-2-enoyl-[acp]. (3R)-3-Hydroxypalmitoyl-[acyl-carrier protein] <=> trans-Hexadec-2-enoyl-[acp] + H2O (R04544, EC 2.3.1.-). Catalysed by fatty acid synthase, bacteria type: G7Y29_02400.
(28) trans-Hexadec-2-enoyl-[acp] => Hexadecanoyl-[acp]. Hexadecanoyl-[acp] + NAD+ <=> trans-Hexadec-2-enoyl-[acp] + NADH + H+ (R04969, EC 2.3.1.-). Catalysed by fatty acid synthase, bacteria type: G7Y29_02400.

Fatty acid biosynthesis, initiation (module M00082, partly present)
(1) Acetyl-CoA => Malonyl-CoA. ATP + Acetyl-CoA + HCO3- <=> ADP + Orthophosphate + Malonyl-CoA (R00742, EC 6.4.1.2). Catalysed by acetyl-CoA/propionyl-CoA/long-chain acyl-CoA carboxylase, biotin carboxylase, biotin carboxyl carrier protein: G7Y29_02210, G7Y29_03370.
(2) Malonyl-CoA => Malonyl-[acyl-carrier protein]. Malonyl-CoA + Acyl-carrier protein <=> CoA + Malonyl-[acyl-carrier protein] (R01626, EC 2.3.1.-). Catalysed by fatty acid synthase, bacteria type: G7Y29_02400.
(3) From the substrate of step 1: Acetyl-CoA => Acetyl-[acyl-carrier protein]. Acetyl-CoA + Acyl-carrier protein <=> CoA + Acetyl-[acyl-carrier protein] (R01624, EC 2.3.1.-). Catalysed by fatty acid synthase, bacteria type: G7Y29_02400.
(4) Acetyl-[acyl-carrier protein] + Malonyl-[acyl-carrier protein] => Acetoacetyl-[acp]. Reaction R04355 (G7Y29_02400), as in step 1 of module M00083.

Further reactions
- Palmitoyl-CoA => trans-Hexadec-2-enoyl-CoA. Palmitoyl-CoA + FAD <=> trans-Hexadec-2-enoyl-CoA + FADH2 (R01279, EC 1.3.3.6). Catalysed by acyl-CoA oxidase: G7Y29_07505.
- (S)-3-Hydroxyhexadecanoyl-CoA <=> 3-Oxopalmitoyl-CoA. (S)-3-Hydroxyhexadecanoyl-CoA + NAD+ <=> 3-Oxopalmitoyl-CoA + NADH + H+ (R04737, EC 1.1.1.35). Catalysed by 3-hydroxyacyl-CoA dehydrogenase: G7Y29_04715; 3-hydroxyacyl-CoA dehydrogenase: G7Y29_08270.
- Tetradecanoyl-CoA => trans-Tetradec-2-enoyl-CoA. Tetradecanoyl-CoA + FAD <=> trans-Tetradec-2-enoyl-CoA + FADH2 (R03990, EC 1.3.3.6). Catalysed by acyl-CoA oxidase: G7Y29_07505.
- (S)-3-Hydroxytetradecanoyl-CoA <=> 3-Oxotetradecanoyl-CoA. (S)-3-Hydroxytetradecanoyl-CoA + NAD+ <=> 3-Oxotetradecanoyl-CoA + NADH (R04739, EC 1.1.1.35). Catalysed by 3-hydroxyacyl-CoA dehydrogenase: G7Y29_04715; 3-hydroxyacyl-CoA dehydrogenase: G7Y29_08270.
- Lauroyl-CoA => 2-trans-Dodecenoyl-CoA. Lauroyl-CoA + FAD <=> 2-trans-Dodecenoyl-CoA + FADH2 (R03857, EC 1.3.3.6). Catalysed by acyl-CoA oxidase: G7Y29_07505.
- (S)-3-Hydroxydodecanoyl-CoA <=> 3-Oxododecanoyl-CoA. (S)-3-Hydroxydodecanoyl-CoA + NAD+ <=> 3-Oxododecanoyl-CoA + NADH + H+ (R04741, EC 1.1.1.35). Catalysed by 3-hydroxyacyl-CoA dehydrogenase: G7Y29_04715; 3-hydroxyacyl-CoA dehydrogenase: G7Y29_08270.
- Decanoyl-CoA => trans-Dec-2-enoyl-CoA. Decanoyl-CoA + FAD <=> trans-Dec-2-enoyl-CoA + FADH2 (R04754, EC 1.3.3.6). Catalysed by acyl-CoA oxidase: G7Y29_07505.
- (S)-Hydroxydecanoyl-CoA <=> 3-Oxodecanoyl-CoA. (S)-Hydroxydecanoyl-CoA + NAD+ <=> 3-Oxodecanoyl-CoA + NADH + H+ (R04743, EC 1.1.1.35). Catalysed by 3-hydroxyacyl-CoA dehydrogenase: G7Y29_04715; 3-hydroxyacyl-CoA dehydrogenase: G7Y29_08270.
- Octanoyl-CoA => trans-Oct-2-enoyl-CoA. Octanoyl-CoA + FAD <=> trans-Oct-2-enoyl-CoA + FADH2 (R03777, EC 1.3.3.6). Catalysed by acyl-CoA oxidase: G7Y29_07505.
- (S)-3-Hydroxyoctanoyl-CoA <=> 3-Oxooctanoyl-CoA. (S)-3-Hydroxyoctanoyl-CoA + NAD+ <=> 3-Oxooctanoyl-CoA + NADH + H+ (R04745, EC 1.1.1.35). Catalysed by 3-hydroxyacyl-CoA dehydrogenase: G7Y29_04715; 3-hydroxyacyl-CoA dehydrogenase: G7Y29_08270.
- Hexanoyl-CoA => trans-Hex-2-enoyl-CoA. Hexanoyl-CoA + FAD <=> trans-Hex-2-enoyl-CoA + FADH2 (R04751, EC 1.3.3.6). Catalysed by acyl-CoA oxidase: G7Y29_07505.
- (S)-Hydroxyhexanoyl-CoA <=> 3-Oxohexanoyl-CoA. (S)-Hydroxyhexanoyl-CoA + NAD+ <=> 3-Oxohexanoyl-CoA + NADH + H+ (R04748, EC 1.1.1.35). Catalysed by 3-hydroxyacyl-CoA dehydrogenase: G7Y29_04715; 3-hydroxyacyl-CoA dehydrogenase: G7Y29_08270.
- 3-Oxohexanoyl-CoA <=> Butanoyl-CoA + Acetyl-CoA. Acetyl-CoA + Butanoyl-CoA <=> CoA + 3-Oxohexanoyl-CoA (R01177, EC 2.3.1.9). Catalysed by acetyl-CoA C-acetyltransferase: G7Y29_07510, G7Y29_08275.
- Butanoyl-CoA <=> Crotonoyl-CoA. Butanoyl-CoA + FAD <=> FADH2 + Crotonoyl-CoA (R01175, EC 1.3.3.6). Catalysed by acyl-CoA oxidase: G7Y29_07505.
- (S)-3-Hydroxybutanoyl-CoA <=> Acetoacetyl-CoA. (S)-3-Hydroxybutanoyl-CoA + NAD+ <=> Acetoacetyl-CoA + NADH + H+ (R01975, EC 1.1.1.35). Catalysed by 3-hydroxyacyl-CoA dehydrogenase: G7Y29_04715; 3-hydroxyacyl-CoA dehydrogenase: G7Y29_08270.
- Acetoacetyl-CoA <=> Acetyl-CoA. 2 Acetyl-CoA <=> CoA + Acetoacetyl-CoA (R00238, EC 2.3.1.9). Catalysed by acetyl-CoA C-acetyltransferase: G7Y29_07510, G7Y29_08275.
- (6Z,9Z,12Z,15Z,18Z,21Z)-Tetracosahexaenoyl-CoA => (2E,6Z,9Z,12Z,15Z,18Z,21Z)-Tetracosaheptaenoyl-CoA. (6Z,9Z,12Z,15Z,18Z,21Z)-Tetracosahexaenoyl-CoA + Oxygen <=> (2E,6Z,9Z,12Z,15Z,18Z,21Z)-Tetracosaheptaenoyl-CoA + Hydrogen peroxide (R07934, EC 1.3.3.6). Catalysed by acyl-CoA oxidase: G7Y29_07505.
- (6Z,9Z,12Z,15Z,18Z)-Tetracosapentaenoyl-CoA => (2E,6Z,9Z,12Z,15Z,18Z)-Tetracosahexaenoyl-CoA. (6Z,9Z,12Z,15Z,18Z)-Tetracosapentaenoyl-CoA + Oxygen <=> (2E,6Z,9Z,12Z,15Z,18Z)-Tetracosahexaenoyl-CoA + Hydrogen peroxide (R07950, EC 1.3.3.6). Catalysed by acyl-CoA oxidase: G7Y29_07505.
- Hexadecanoic acid => Palmitoyl-CoA. ATP + Hexadecanoic acid + CoA <=> AMP + Palmitoyl-CoA + Diphosphate (R01280, EC 6.2.1.3). Catalysed by long-chain-fatty-acid---CoA ligase: G7Y29_01135, G7Y29_01140, G7Y29_01155, G7Y29_08040.
- Hexadecanoyl-[acp] => 3-Oxostearoyl-[acp]. Hexadecanoyl-[acp] + Malonyl-[acyl-carrier protein] <=> 3-Oxostearoyl-[acp] + Acyl-carrier protein + CO2 (R07762, EC 2.3.1.-). Catalysed by fatty acid synthase, bacteria type: G7Y29_02400.
- 3-Oxostearoyl-[acp] => (3R)-3-Hydroxyoctadecanoyl-[acyl-carrier protein]. 3-Oxostearoyl-[acp] + NADPH + H+ <=> (3R)-3-Hydroxyoctadecanoyl-[acyl-carrier protein] + NADP+ (R07763, EC 1.1.1.100, 2.3.1.-). Catalysed by 3-oxoacyl-[acyl-carrier protein] reductase: G7Y29_07515; fatty acid synthase, bacteria type: G7Y29_02400.
- (3R)-3-Hydroxyoctadecanoyl-[acyl-carrier protein] => (2E)-Octadecenoyl-[acp]. (3R)-3-Hydroxyoctadecanoyl-[acyl-carrier protein] <=> (2E)-Octadecenoyl-[acp] + H2O (R07764, EC 2.3.1.-). Catalysed by fatty acid synthase, bacteria type: G7Y29_02400.
- (2E)-Octadecenoyl-[acp] => Octadecanoyl-[acyl-carrier protein]. (2E)-Octadecenoyl-[acp] + NADH + H+ <=> Octadecanoyl-[acyl-carrier protein] + NAD+ (R07765, EC 2.3.1.-). Catalysed by fatty acid synthase, bacteria type: G7Y29_02400.
- Hexadecanoyl-[acp] => Palmitoyl-CoA. Hexadecanoyl-[acp] + CoA <=> Palmitoyl-CoA + Acyl-carrier protein (R10700, EC 2.3.1.-). Catalysed by fatty acid synthase, bacteria type: G7Y29_02400.

Modules complete in this genome
- beta-Oxidation, acyl-CoA synthesis (M00086)
- Fatty acid biosynthesis, elongation (M00083)
